Cardiolipin Biosynthesis CL(18:1(9Z)/18:1(9Z)/16:0/22:6(4Z,7Z,10Z,13Z,16Z,19Z)) (SMP0292043)

Organism: Mus musculus
Category: Metabolite Pathway / Metabolic

Summary:
Cardiolipin (CL) is an important component of the inner mitochondrial membrane where it constitutes about 20% of the total lipid composition. It is essential for the optimal function of numerous enzymes that are involved in mitochondrial energy metabolism (Wikipedia). Cardiolipin biosynthesis occurs mainly in the mitochondria, but there also exists an alternative synthesis route for CDP-diacylglycerol that takes place in the endoplasmic reticulum. This second route may supplement this pathway. All membrane-localized enzymes are coloured dark green in the image. First, dihydroxyacetone phosphate (or glycerone phosphate) from glycolysis is used by the cytosolic enzyme glycerol-3-phosphate dehydrogenase [NAD(+)] to synthesize sn-glycerol 3-phosphate. Second, the mitochondrial outer membrane enzyme glycerol-3-phosphate acyltransferase esterifies an acyl-group to the sn-1 position of sn-glycerol 3-phosphate to form 1-acyl-sn-glycerol 3-phosphate (lysophosphatidic acid or LPA). Third, the enzyme 1-acyl-sn-glycerol-3-phosphate acyltransferase converts LPA into phosphatidic acid (PA or 1,2-diacyl-sn-glycerol 3-phosphate) by esterifying an acyl-group to the sn-2 position of the glycerol backbone. PA is then transferred to the inner mitochondrial membrane to continue cardiolipin synthesis. Fourth, magnesium-dependent phosphatidate cytidylyltransferase catalyzes the conversion of PA into CDP-diacylglycerol. Fifth, CDP-diacylglycerol--glycerol-3-phosphate 3-phosphatidyltransferase synthesizes phosphatidylglycerophosphate (PGP). Sixth, phosphatidylglycerophosphatase and protein-tyrosine phosphatase dephosphorylates PGP to form phosphatidylglycerol (PG). Last, cardiolipin synthase catalyzes the synthesis of cardiolipin by transferring a phosphatidyl group from a second CDP-diacylglycerol to PG. It requires a divalent metal cation cofactor.

Reactions among these elements:
1. Dihydroxyacetone phosphate + NADH => Glycerol 3-phosphate + NAD; catalysed by Glycerol-3-phosphate dehydrogenase [NAD(+)], cytoplasmic (Gpd1)
2. Oleoyl-CoA + Glycerol 3-phosphate => Coenzyme A + LysoPA(18:1(9Z)/0:0); catalysed by Glycerol-3-phosphate acyltransferase (Gpam), glycerol-3-phosphate acyltransferase
3. LysoPA(18:1(9Z)/0:0) + Oleoyl-CoA => PA(18:1(9Z)/18:1(9Z)) + Coenzyme A; catalysed by 1-Acyl-sn-glycerol-3-phosphate acyltransferase epsilon (Agpat5)
4. Cytidine triphosphate + PA(18:1(9Z)/18:1(9Z)) => Pyrophosphate + CDP-DG(18:1(9Z)/18:1(9Z)); catalysed by Phosphatidate cytidylyltransferase 2 (Cds2)
5. CDP-DG(18:1(9Z)/18:1(9Z)) + Glycerol 3-phosphate => PGP(18:1(9Z)/18:1(9Z)) + Cytidine monophosphate; catalysed by CDP-diacylglycerol--glycerol-3-phosphate 3-phosphatidyltransferase, mitochondrial (Pgs1)

Proteins:
Glycerol-3-phosphate dehydrogenase [NAD(+)], cytoplasmic (Gpd1, P13707); Glycerol-3-phosphate dehydrogenase [NAD(+)], cytoplasmic (Gpd1, Q5DTS5); 1-Acyl-sn-glycerol-3-phosphate acyltransferase epsilon (Agpat5, Q9D1E8); 1-acyl-sn-glycerol-3-phosphate acyltransferase epsilon (Agpat5, Q8CGN6); Phosphatidate cytidylyltransferase 2 (Cds2, Q99L43); Phosphatidate cytidylyltransferase 2 (Cds2, Q6NSU1); CDP-diacylglycerol--glycerol-3-phosphate 3-phosphatidyltransferase, mitochondrial (Pgs1, Q8BHF7); CDP-diacylglycerol--glycerol-3-phosphate 3-phosphatidyltransferase, mitochondrial (Pgs1, Q8R4R7); Phosphatidylglycerophosphatase and protein-tyrosine phosphatase 1 (Ptpmt1, Q66GT5); Phosphatidylglycerophosphatase and protein-tyrosine phosphatase 1 (Ptpmt1, Q9D622); Glycerol-3-phosphate acyltransferase; Cardiolipin synthase

Genes in the diagram:
Gpam, Crls1

Metabolites:
CDP-DG(16:0/22:6(4Z,7Z,10Z,13Z,16Z,19Z)); CDP-DG(18:1(9Z)/18:1(9Z)); Coenzyme A; Cytidine monophosphate; Cytidine triphosphate; Dihydroxyacetone phosphate; Glycerol 3-phosphate; Hydrogen Ion; LysoPA(18:1(9Z)/0:0); NAD; NADH; Oleoyl-CoA; PA(18:1(9Z)/18:1(9Z)); PG(16:0/16:0); PGP(18:1(9Z)/18:1(9Z)); Phosphate; Pyrophosphate; Water

References:
PMID 3027100, PMID 3755721, PMID 3015943, PMID 1721057, PMID 16682971, PMID 16141072